One subsystem of Model Exported from COBRA Toolbox (emilpaulitz/PCM), a genome-scale metabolic model of an organism or community that the file does not name: 1530 reactions and 107 genes (part 11 of 60).

397. photosystem II, EC 1.10.3.9
   2 H2O, water [chloroplast] + 4 H+, proton [chloroplast] + 4 Photon [chloroplast] + 2 Plastoquinone-9 [chloroplast] + 0.00847227 prot_G00279 [chloroplast] + 0.0043989 prot_G00287 [chloroplast] + 0.00585607 prot_G00307 [chloroplast] + 0.00411388 prot_G00566 [chloroplast] + 0.00354605 prot_G00567 [chloroplast] + 0.00863284 prot_G00585 [chloroplast] + 0.00334461 prot_G00915 [chloroplast] + 0.00721216 prot_G01119 [chloroplast] + 0.0106272 prot_G01304 [chloroplast] + 0.0170967 prot_G01597 [chloroplast] + 0.011025 prot_G01648 [chloroplast] + 0.00340117 prot_G01676 [chloroplast] + 0.0266649 prot_G01705 [chloroplast] + 0.0114665 prot_G01724 [chloroplast] + 0.00342562 prot_P56779 [chloroplast] + 0.00150243 prot_P56781 [chloroplast] + 0.0025454 prot_P56782 [chloroplast] + 0.00239724 prot_P56790 [chloroplast] + 0.00163125 prot_P60129 [chloroplast] + 0.00139477 prot_P61839 [chloroplast] + 0.00161446 prot_P62095 [chloroplast] + 0.00152104 prot_P62100 [chloroplast] + 0.00138054 prot_P62109 [chloroplast] + 0.00172321 prot_P62113 [chloroplast] -> O2, oxygen [chloroplast] + 4 H+, proton [thylakoidLumen] + 2 Plastoquinol-9 [chloroplast]
   Genes: ATTaz_0_CG10190 and ATTaz_0_CG10310 and ATTaz_0_CG10360 and ATTaz_0_CG10560 and ATTaz_0_CG10860 and ATTaz_0_1G42060 and ATTaz_0_1G59500 and ATTaz_0_1G70150 and ATTaz_0_2G13910 and ATTaz_0_2G29660 and ATTaz_0_2G29860 and ATTaz_0_3G30370 and ATTaz_0_4G28460 and ATTaz_0_5G64940 and AtCg00070 and AtCg00080 and AtCg00220 and AtCg00300 and AtCg00550 and AtCg00560 and AtCg00570 and AtCg00580 and AtCg00690 and AtCg00700

398. photosystem II, EC 1.10.3.9
   2 H2O, water [chloroplast] + 4 H+, proton [chloroplast] + 4 Photon [chloroplast] + 2 Plastoquinone-9 [chloroplast] + 0.00851752 prot_G00277 [chloroplast] + 0.00847227 prot_G00279 [chloroplast] + 0.0043989 prot_G00287 [chloroplast] + 0.00585607 prot_G00307 [chloroplast] + 0.00411388 prot_G00566 [chloroplast] + 0.00354605 prot_G00567 [chloroplast] + 0.0105903 prot_G00714 [chloroplast] + 0.00334461 prot_G00915 [chloroplast] + 0.00747528 prot_G01159 [chloroplast] + 0.00340117 prot_G01583 [chloroplast] + 0.0170967 prot_G01589 [chloroplast] + 0.0118793 prot_G01643 [chloroplast] + 0.0266649 prot_G01705 [chloroplast] + 0.0114665 prot_G01724 [chloroplast] + 0.00342562 prot_P56779 [chloroplast] + 0.00150243 prot_P56781 [chloroplast] + 0.0025454 prot_P56782 [chloroplast] + 0.00239724 prot_P56790 [chloroplast] + 0.00163125 prot_P60129 [chloroplast] + 0.00139477 prot_P61839 [chloroplast] + 0.00161446 prot_P62095 [chloroplast] + 0.00152104 prot_P62100 [chloroplast] + 0.00138054 prot_P62109 [chloroplast] + 0.00172321 prot_P62113 [chloroplast] -> O2, oxygen [chloroplast] + 4 H+, proton [thylakoidLumen] + 2 Plastoquinol-9 [chloroplast]
   Genes: ATTaz_0_CG10310 and ATTaz_0_CG10360 and ATTaz_0_CG10700 and ATTaz_0_CG11080 and ATTaz_0_CG11200 and ATTaz_0_1G15460 and ATTaz_0_1G42060 and ATTaz_0_1G59500 and ATTaz_0_1G70150 and ATTaz_0_2G13910 and ATTaz_0_2G29660 and ATTaz_0_3G30370 and ATTaz_0_3G46400 and ATTaz_0_4G14310 and AtCg00070 and AtCg00080 and AtCg00220 and AtCg00300 and AtCg00550 and AtCg00560 and AtCg00570 and AtCg00580 and AtCg00690 and AtCg00700

399. photosystem II, EC 1.10.3.9
   2 H2O, water [chloroplast] + 4 H+, proton [chloroplast] + 4 Photon [chloroplast] + 2 Plastoquinone-9 [chloroplast] + 0.00851752 prot_G00277 [chloroplast] + 0.00847227 prot_G00279 [chloroplast] + 0.0043989 prot_G00287 [chloroplast] + 0.00585607 prot_G00307 [chloroplast] + 0.00411388 prot_G00566 [chloroplast] + 0.00354605 prot_G00567 [chloroplast] + 0.0105903 prot_G00714 [chloroplast] + 0.00334461 prot_G00915 [chloroplast] + 0.00747528 prot_G01159 [chloroplast] + 0.00340117 prot_G01583 [chloroplast] + 0.0170967 prot_G01589 [chloroplast] + 0.0118793 prot_G01643 [chloroplast] + 0.00884852 prot_G01678 [chloroplast] + 0.0266649 prot_G01705 [chloroplast] + 0.00342562 prot_P56779 [chloroplast] + 0.00150243 prot_P56781 [chloroplast] + 0.0025454 prot_P56782 [chloroplast] + 0.00239724 prot_P56790 [chloroplast] + 0.00163125 prot_P60129 [chloroplast] + 0.00139477 prot_P61839 [chloroplast] + 0.00161446 prot_P62095 [chloroplast] + 0.00152104 prot_P62100 [chloroplast] + 0.00138054 prot_P62109 [chloroplast] + 0.00172321 prot_P62113 [chloroplast] -> O2, oxygen [chloroplast] + 4 H+, proton [thylakoidLumen] + 2 Plastoquinol-9 [chloroplast]
   Genes: ATTaz_0_CG10250 and ATTaz_0_CG10360 and ATTaz_0_CG10700 and ATTaz_0_CG11080 and ATTaz_0_CG11200 and ATTaz_0_1G15460 and ATTaz_0_1G42060 and ATTaz_0_1G59500 and ATTaz_0_1G70150 and ATTaz_0_2G13910 and ATTaz_0_2G29660 and ATTaz_0_3G30370 and ATTaz_0_3G46400 and ATTaz_0_4G14310 and AtCg00070 and AtCg00080 and AtCg00220 and AtCg00300 and AtCg00550 and AtCg00560 and AtCg00570 and AtCg00580 and AtCg00690 and AtCg00700

400. photosystem II, EC 1.10.3.9
   2 H2O, water [chloroplast] + 4 H+, proton [chloroplast] + 4 Photon [chloroplast] + 2 Plastoquinone-9 [chloroplast] + 0.00851752 prot_G00277 [chloroplast] + 0.00847227 prot_G00279 [chloroplast] + 0.0043989 prot_G00287 [chloroplast] + 0.00585607 prot_G00307 [chloroplast] + 0.00411388 prot_G00566 [chloroplast] + 0.00354605 prot_G00567 [chloroplast] + 0.0105903 prot_G00714 [chloroplast] + 0.00334461 prot_G00915 [chloroplast] + 0.00747528 prot_G01159 [chloroplast] + 0.0170967 prot_G01604 [chloroplast] + 0.0118793 prot_G01643 [chloroplast] + 0.00340117 prot_G01676 [chloroplast] + 0.0266649 prot_G01705 [chloroplast] + 0.0114665 prot_G01724 [chloroplast] + 0.00342562 prot_P56779 [chloroplast] + 0.00150243 prot_P56781 [chloroplast] + 0.0025454 prot_P56782 [chloroplast] + 0.00239724 prot_P56790 [chloroplast] + 0.00163125 prot_P60129 [chloroplast] + 0.00139477 prot_P61839 [chloroplast] + 0.00161446 prot_P62095 [chloroplast] + 0.00152104 prot_P62100 [chloroplast] + 0.00138054 prot_P62109 [chloroplast] + 0.00172321 prot_P62113 [chloroplast] -> O2, oxygen [chloroplast] + 4 H+, proton [thylakoidLumen] + 2 Plastoquinol-9 [chloroplast]
   Genes: ATTaz_0_CG10310 and ATTaz_0_CG10360 and ATTaz_0_CG10850 and ATTaz_0_CG10860 and ATTaz_0_CG11200 and ATTaz_0_1G15460 and ATTaz_0_1G42060 and ATTaz_0_1G59500 and ATTaz_0_1G70150 and ATTaz_0_2G13910 and ATTaz_0_2G29660 and ATTaz_0_3G30370 and ATTaz_0_3G46400 and ATTaz_0_4G14310 and AtCg00070 and AtCg00080 and AtCg00220 and AtCg00300 and AtCg00550 and AtCg00560 and AtCg00570 and AtCg00580 and AtCg00690 and AtCg00700

401. photosystem II, EC 1.10.3.9
   2 H2O, water [chloroplast] + 4 H+, proton [chloroplast] + 4 Photon [chloroplast] + 2 Plastoquinone-9 [chloroplast] + 0.00851752 prot_G00277 [chloroplast] + 0.00847227 prot_G00279 [chloroplast] + 0.0043989 prot_G00287 [chloroplast] + 0.00585607 prot_G00307 [chloroplast] + 0.00411388 prot_G00566 [chloroplast] + 0.00354605 prot_G00567 [chloroplast] + 0.0105903 prot_G00714 [chloroplast] + 0.00334461 prot_G00915 [chloroplast] + 0.00747528 prot_G01159 [chloroplast] + 0.00340117 prot_G01626 [chloroplast] + 0.0118793 prot_G01643 [chloroplast] + 0.0266649 prot_G01705 [chloroplast] + 0.0170967 prot_G01706 [chloroplast] + 0.0114665 prot_G01724 [chloroplast] + 0.00342562 prot_P56779 [chloroplast] + 0.00150243 prot_P56781 [chloroplast] + 0.0025454 prot_P56782 [chloroplast] + 0.00239724 prot_P56790 [chloroplast] + 0.00163125 prot_P60129 [chloroplast] + 0.00139477 prot_P61839 [chloroplast] + 0.00161446 prot_P62095 [chloroplast] + 0.00152104 prot_P62100 [chloroplast] + 0.00138054 prot_P62109 [chloroplast] + 0.00172321 prot_P62113 [chloroplast] -> O2, oxygen [chloroplast] + 4 H+, proton [thylakoidLumen] + 2 Plastoquinol-9 [chloroplast]
   Genes: ATTaz_0_CG10310 and ATTaz_0_CG10360 and ATTaz_0_CG10710 and ATTaz_0_CG10990 and ATTaz_0_CG11200 and ATTaz_0_1G15460 and ATTaz_0_1G42060 and ATTaz_0_1G59500 and ATTaz_0_1G70150 and ATTaz_0_2G13910 and ATTaz_0_2G29660 and ATTaz_0_3G30370 and ATTaz_0_3G46400 and ATTaz_0_4G14310 and AtCg00070 and AtCg00080 and AtCg00220 and AtCg00300 and AtCg00550 and AtCg00560 and AtCg00570 and AtCg00580 and AtCg00690 and AtCg00700

402. photosystem II, EC 1.10.3.9
   2 H2O, water [chloroplast] + 4 H+, proton [chloroplast] + 4 Photon [chloroplast] + 2 Plastoquinone-9 [chloroplast] + 0.00851752 prot_G00277 [chloroplast] + 0.00847227 prot_G00279 [chloroplast] + 0.0043989 prot_G00287 [chloroplast] + 0.00585607 prot_G00307 [chloroplast] + 0.00411388 prot_G00566 [chloroplast] + 0.00354605 prot_G00567 [chloroplast] + 0.0105903 prot_G00714 [chloroplast] + 0.00334461 prot_G00915 [chloroplast] + 0.00747528 prot_G01159 [chloroplast] + 0.0170967 prot_G01589 [chloroplast] + 0.0118793 prot_G01643 [chloroplast] + 0.00340117 prot_G01683 [chloroplast] + 0.0266649 prot_G01705 [chloroplast] + 0.0114665 prot_G01724 [chloroplast] + 0.00342562 prot_P56779 [chloroplast] + 0.00150243 prot_P56781 [chloroplast] + 0.0025454 prot_P56782 [chloroplast] + 0.00239724 prot_P56790 [chloroplast] + 0.00163125 prot_P60129 [chloroplast] + 0.00139477 prot_P61839 [chloroplast] + 0.00161446 prot_P62095 [chloroplast] + 0.00152104 prot_P62100 [chloroplast] + 0.00138054 prot_P62109 [chloroplast] + 0.00172321 prot_P62113 [chloroplast] -> O2, oxygen [chloroplast] + 4 H+, proton [thylakoidLumen] + 2 Plastoquinol-9 [chloroplast]
   Genes: ATTaz_0_CG10310 and ATTaz_0_CG10360 and ATTaz_0_CG10700 and ATTaz_0_CG11000 and ATTaz_0_CG11200 and ATTaz_0_1G15460 and ATTaz_0_1G42060 and ATTaz_0_1G59500 and ATTaz_0_1G70150 and ATTaz_0_2G13910 and ATTaz_0_2G29660 and ATTaz_0_3G30370 and ATTaz_0_3G46400 and ATTaz_0_4G14310 and AtCg00070 and AtCg00080 and AtCg00220 and AtCg00300 and AtCg00550 and AtCg00560 and AtCg00570 and AtCg00580 and AtCg00690 and AtCg00700

403. photosystem II, EC 1.10.3.9
   2 H2O, water [chloroplast] + 4 H+, proton [chloroplast] + 4 Photon [chloroplast] + 2 Plastoquinone-9 [chloroplast] + 0.00851752 prot_G00277 [chloroplast] + 0.00847227 prot_G00279 [chloroplast] + 0.0043989 prot_G00287 [chloroplast] + 0.00585607 prot_G00307 [chloroplast] + 0.00411388 prot_G00566 [chloroplast] + 0.00354605 prot_G00567 [chloroplast] + 0.0105903 prot_G00714 [chloroplast] + 0.00334461 prot_G00915 [chloroplast] + 0.00747528 prot_G01159 [chloroplast] + 0.0170967 prot_G01604 [chloroplast] + 0.0118793 prot_G01643 [chloroplast] + 0.00340117 prot_G01676 [chloroplast] + 0.00884852 prot_G01678 [chloroplast] + 0.0266649 prot_G01705 [chloroplast] + 0.00342562 prot_P56779 [chloroplast] + 0.00150243 prot_P56781 [chloroplast] + 0.0025454 prot_P56782 [chloroplast] + 0.00239724 prot_P56790 [chloroplast] + 0.00163125 prot_P60129 [chloroplast] + 0.00139477 prot_P61839 [chloroplast] + 0.00161446 prot_P62095 [chloroplast] + 0.00152104 prot_P62100 [chloroplast] + 0.00138054 prot_P62109 [chloroplast] + 0.00172321 prot_P62113 [chloroplast] -> O2, oxygen [chloroplast] + 4 H+, proton [thylakoidLumen] + 2 Plastoquinol-9 [chloroplast]
   Genes: ATTaz_0_CG10250 and ATTaz_0_CG10360 and ATTaz_0_CG10850 and ATTaz_0_CG10860 and ATTaz_0_CG11200 and ATTaz_0_1G15460 and ATTaz_0_1G42060 and ATTaz_0_1G59500 and ATTaz_0_1G70150 and ATTaz_0_2G13910 and ATTaz_0_2G29660 and ATTaz_0_3G30370 and ATTaz_0_3G46400 and ATTaz_0_4G14310 and AtCg00070 and AtCg00080 and AtCg00220 and AtCg00300 and AtCg00550 and AtCg00560 and AtCg00570 and AtCg00580 and AtCg00690 and AtCg00700

404. photosystem II, EC 1.10.3.9
   2 H2O, water [chloroplast] + 4 H+, proton [chloroplast] + 4 Photon [chloroplast] + 2 Plastoquinone-9 [chloroplast] + 0.00851752 prot_G00277 [chloroplast] + 0.00847227 prot_G00279 [chloroplast] + 0.0043989 prot_G00287 [chloroplast] + 0.00585607 prot_G00307 [chloroplast] + 0.00411388 prot_G00566 [chloroplast] + 0.00354605 prot_G00567 [chloroplast] + 0.0105903 prot_G00714 [chloroplast] + 0.00334461 prot_G00915 [chloroplast] + 0.00747528 prot_G01159 [chloroplast] + 0.00340117 prot_G01583 [chloroplast] + 0.0170967 prot_G01597 [chloroplast] + 0.0118793 prot_G01643 [chloroplast] + 0.0266649 prot_G01705 [chloroplast] + 0.0114665 prot_G01724 [chloroplast] + 0.00342562 prot_P56779 [chloroplast] + 0.00150243 prot_P56781 [chloroplast] + 0.0025454 prot_P56782 [chloroplast] + 0.00239724 prot_P56790 [chloroplast] + 0.00163125 prot_P60129 [chloroplast] + 0.00139477 prot_P61839 [chloroplast] + 0.00161446 prot_P62095 [chloroplast] + 0.00152104 prot_P62100 [chloroplast] + 0.00138054 prot_P62109 [chloroplast] + 0.00172321 prot_P62113 [chloroplast] -> O2, oxygen [chloroplast] + 4 H+, proton [thylakoidLumen] + 2 Plastoquinol-9 [chloroplast]
   Genes: ATTaz_0_CG10310 and ATTaz_0_CG10360 and ATTaz_0_CG10560 and ATTaz_0_CG11080 and ATTaz_0_CG11200 and ATTaz_0_1G15460 and ATTaz_0_1G42060 and ATTaz_0_1G59500 and ATTaz_0_1G70150 and ATTaz_0_2G13910 and ATTaz_0_2G29660 and ATTaz_0_3G30370 and ATTaz_0_3G46400 and ATTaz_0_4G14310 and AtCg00070 and AtCg00080 and AtCg00220 and AtCg00300 and AtCg00550 and AtCg00560 and AtCg00570 and AtCg00580 and AtCg00690 and AtCg00700

405. photosystem II, EC 1.10.3.9
   2 H2O, water [chloroplast] + 4 H+, proton [chloroplast] + 4 Photon [chloroplast] + 2 Plastoquinone-9 [chloroplast] + 0.00851752 prot_G00277 [chloroplast] + 0.00847227 prot_G00279 [chloroplast] + 0.0043989 prot_G00287 [chloroplast] + 0.00585607 prot_G00307 [chloroplast] + 0.00411388 prot_G00566 [chloroplast] + 0.00354605 prot_G00567 [chloroplast] + 0.0105903 prot_G00714 [chloroplast] + 0.00334461 prot_G00915 [chloroplast] + 0.00747528 prot_G01159 [chloroplast] + 0.00340117 prot_G01626 [chloroplast] + 0.0118793 prot_G01643 [chloroplast] + 0.00884852 prot_G01678 [chloroplast] + 0.0266649 prot_G01705 [chloroplast] + 0.0170967 prot_G01706 [chloroplast] + 0.00342562 prot_P56779 [chloroplast] + 0.00150243 prot_P56781 [chloroplast] + 0.0025454 prot_P56782 [chloroplast] + 0.00239724 prot_P56790 [chloroplast] + 0.00163125 prot_P60129 [chloroplast] + 0.00139477 prot_P61839 [chloroplast] + 0.00161446 prot_P62095 [chloroplast] + 0.00152104 prot_P62100 [chloroplast] + 0.00138054 prot_P62109 [chloroplast] + 0.00172321 prot_P62113 [chloroplast] -> O2, oxygen [chloroplast] + 4 H+, proton [thylakoidLumen] + 2 Plastoquinol-9 [chloroplast]
   Genes: ATTaz_0_CG10250 and ATTaz_0_CG10360 and ATTaz_0_CG10710 and ATTaz_0_CG10990 and ATTaz_0_CG11200 and ATTaz_0_1G15460 and ATTaz_0_1G42060 and ATTaz_0_1G59500 and ATTaz_0_1G70150 and ATTaz_0_2G13910 and ATTaz_0_2G29660 and ATTaz_0_3G30370 and ATTaz_0_3G46400 and ATTaz_0_4G14310 and AtCg00070 and AtCg00080 and AtCg00220 and AtCg00300 and AtCg00550 and AtCg00560 and AtCg00570 and AtCg00580 and AtCg00690 and AtCg00700

406. photosystem II, EC 1.10.3.9
   2 H2O, water [chloroplast] + 4 H+, proton [chloroplast] + 4 Photon [chloroplast] + 2 Plastoquinone-9 [chloroplast] + 0.00851752 prot_G00277 [chloroplast] + 0.00847227 prot_G00279 [chloroplast] + 0.0043989 prot_G00287 [chloroplast] + 0.00585607 prot_G00307 [chloroplast] + 0.00411388 prot_G00566 [chloroplast] + 0.00354605 prot_G00567 [chloroplast] + 0.0105903 prot_G00714 [chloroplast] + 0.00334461 prot_G00915 [chloroplast] + 0.00747528 prot_G01159 [chloroplast] + 0.0170967 prot_G01589 [chloroplast] + 0.0118793 prot_G01643 [chloroplast] + 0.00884852 prot_G01678 [chloroplast] + 0.00340117 prot_G01683 [chloroplast] + 0.0266649 prot_G01705 [chloroplast] + 0.00342562 prot_P56779 [chloroplast] + 0.00150243 prot_P56781 [chloroplast] + 0.0025454 prot_P56782 [chloroplast] + 0.00239724 prot_P56790 [chloroplast] + 0.00163125 prot_P60129 [chloroplast] + 0.00139477 prot_P61839 [chloroplast] + 0.00161446 prot_P62095 [chloroplast] + 0.00152104 prot_P62100 [chloroplast] + 0.00138054 prot_P62109 [chloroplast] + 0.00172321 prot_P62113 [chloroplast] -> O2, oxygen [chloroplast] + 4 H+, proton [thylakoidLumen] + 2 Plastoquinol-9 [chloroplast]
   Genes: ATTaz_0_CG10250 and ATTaz_0_CG10360 and ATTaz_0_CG10700 and ATTaz_0_CG11000 and ATTaz_0_CG11200 and ATTaz_0_1G15460 and ATTaz_0_1G42060 and ATTaz_0_1G59500 and ATTaz_0_1G70150 and ATTaz_0_2G13910 and ATTaz_0_2G29660 and ATTaz_0_3G30370 and ATTaz_0_3G46400 and ATTaz_0_4G14310 and AtCg00070 and AtCg00080 and AtCg00220 and AtCg00300 and AtCg00550 and AtCg00560 and AtCg00570 and AtCg00580 and AtCg00690 and AtCg00700

407. photosystem II, EC 1.10.3.9
   2 H2O, water [chloroplast] + 4 H+, proton [chloroplast] + 4 Photon [chloroplast] + 2 Plastoquinone-9 [chloroplast] + 0.00851752 prot_G00277 [chloroplast] + 0.00847227 prot_G00279 [chloroplast] + 0.0043989 prot_G00287 [chloroplast] + 0.00585607 prot_G00307 [chloroplast] + 0.00411388 prot_G00566 [chloroplast] + 0.00354605 prot_G00567 [chloroplast] + 0.0105903 prot_G00714 [chloroplast] + 0.00334461 prot_G00915 [chloroplast] + 0.00747528 prot_G01159 [chloroplast] + 0.00340117 prot_G01583 [chloroplast] + 0.0170967 prot_G01597 [chloroplast] + 0.0118793 prot_G01643 [chloroplast] + 0.00884852 prot_G01678 [chloroplast] + 0.0266649 prot_G01705 [chloroplast] + 0.00342562 prot_P56779 [chloroplast] + 0.00150243 prot_P56781 [chloroplast] + 0.0025454 prot_P56782 [chloroplast] + 0.00239724 prot_P56790 [chloroplast] + 0.00163125 prot_P60129 [chloroplast] + 0.00139477 prot_P61839 [chloroplast] + 0.00161446 prot_P62095 [chloroplast] + 0.00152104 prot_P62100 [chloroplast] + 0.00138054 prot_P62109 [chloroplast] + 0.00172321 prot_P62113 [chloroplast] -> O2, oxygen [chloroplast] + 4 H+, proton [thylakoidLumen] + 2 Plastoquinol-9 [chloroplast]
   Genes: ATTaz_0_CG10250 and ATTaz_0_CG10360 and ATTaz_0_CG10560 and ATTaz_0_CG11080 and ATTaz_0_CG11200 and ATTaz_0_1G15460 and ATTaz_0_1G42060 and ATTaz_0_1G59500 and ATTaz_0_1G70150 and ATTaz_0_2G13910 and ATTaz_0_2G29660 and ATTaz_0_3G30370 and ATTaz_0_3G46400 and ATTaz_0_4G14310 and AtCg00070 and AtCg00080 and AtCg00220 and AtCg00300 and AtCg00550 and AtCg00560 and AtCg00570 and AtCg00580 and AtCg00690 and AtCg00700

408. photosystem II, EC 1.10.3.9
   2 H2O, water [chloroplast] + 4 H+, proton [chloroplast] + 4 Photon [chloroplast] + 2 Plastoquinone-9 [chloroplast] + 0.00847227 prot_G00279 [chloroplast] + 0.0043989 prot_G00287 [chloroplast] + 0.00585607 prot_G00307 [chloroplast] + 0.00411388 prot_G00566 [chloroplast] + 0.00354605 prot_G00567 [chloroplast] + 0.00863284 prot_G00585 [chloroplast] + 0.00334461 prot_G00915 [chloroplast] + 0.00721216 prot_G01119 [chloroplast] + 0.0106272 prot_G01304 [chloroplast] + 0.0170967 prot_G01604 [chloroplast] + 0.00340117 prot_G01626 [chloroplast] + 0.00884852 prot_G01678 [chloroplast] + 0.0118793 prot_G01703 [chloroplast] + 0.0266649 prot_G01705 [chloroplast] + 0.00342562 prot_P56779 [chloroplast] + 0.00150243 prot_P56781 [chloroplast] + 0.0025454 prot_P56782 [chloroplast] + 0.00239724 prot_P56790 [chloroplast] + 0.00163125 prot_P60129 [chloroplast] + 0.00139477 prot_P61839 [chloroplast] + 0.00161446 prot_P62095 [chloroplast] + 0.00152104 prot_P62100 [chloroplast] + 0.00138054 prot_P62109 [chloroplast] + 0.00172321 prot_P62113 [chloroplast] -> O2, oxygen [chloroplast] + 4 H+, proton [thylakoidLumen] + 2 Plastoquinol-9 [chloroplast]
   Genes: ATTaz_0_CG10110 and ATTaz_0_CG10250 and ATTaz_0_CG10360 and ATTaz_0_CG10710 and ATTaz_0_CG10850 and ATTaz_0_1G42060 and ATTaz_0_1G59500 and ATTaz_0_1G70150 and ATTaz_0_2G13910 and ATTaz_0_2G29660 and ATTaz_0_2G29860 and ATTaz_0_3G30370 and ATTaz_0_4G28460 and ATTaz_0_5G64940 and AtCg00070 and AtCg00080 and AtCg00220 and AtCg00300 and AtCg00550 and AtCg00560 and AtCg00570 and AtCg00580 and AtCg00690 and AtCg00700

409. photosystem II, EC 1.10.3.9
   2 H2O, water [chloroplast] + 4 H+, proton [chloroplast] + 4 Photon [chloroplast] + 2 Plastoquinone-9 [chloroplast] + 0.00851752 prot_G00277 [chloroplast] + 0.00847227 prot_G00279 [chloroplast] + 0.0043989 prot_G00287 [chloroplast] + 0.00585607 prot_G00307 [chloroplast] + 0.00411388 prot_G00566 [chloroplast] + 0.00354605 prot_G00567 [chloroplast] + 0.0105903 prot_G00714 [chloroplast] + 0.00334461 prot_G00915 [chloroplast] + 0.00747528 prot_G01159 [chloroplast] + 0.0170967 prot_G01604 [chloroplast] + 0.00340117 prot_G01626 [chloroplast] + 0.0118793 prot_G01643 [chloroplast] + 0.0266649 prot_G01705 [chloroplast] + 0.0114665 prot_G01724 [chloroplast] + 0.00342562 prot_P56779 [chloroplast] + 0.00150243 prot_P56781 [chloroplast] + 0.0025454 prot_P56782 [chloroplast] + 0.00239724 prot_P56790 [chloroplast] + 0.00163125 prot_P60129 [chloroplast] + 0.00139477 prot_P61839 [chloroplast] + 0.00161446 prot_P62095 [chloroplast] + 0.00152104 prot_P62100 [chloroplast] + 0.00138054 prot_P62109 [chloroplast] + 0.00172321 prot_P62113 [chloroplast] -> O2, oxygen [chloroplast] + 4 H+, proton [thylakoidLumen] + 2 Plastoquinol-9 [chloroplast]
   Genes: ATTaz_0_CG10310 and ATTaz_0_CG10360 and ATTaz_0_CG10710 and ATTaz_0_CG10850 and ATTaz_0_CG11200 and ATTaz_0_1G15460 and ATTaz_0_1G42060 and ATTaz_0_1G59500 and ATTaz_0_1G70150 and ATTaz_0_2G13910 and ATTaz_0_2G29660 and ATTaz_0_3G30370 and ATTaz_0_3G46400 and ATTaz_0_4G14310 and AtCg00070 and AtCg00080 and AtCg00220 and AtCg00300 and AtCg00550 and AtCg00560 and AtCg00570 and AtCg00580 and AtCg00690 and AtCg00700

410. photosystem II, EC 1.10.3.9
   2 H2O, water [chloroplast] + 4 H+, proton [chloroplast] + 4 Photon [chloroplast] + 2 Plastoquinone-9 [chloroplast] + 0.00851752 prot_G00277 [chloroplast] + 0.00847227 prot_G00279 [chloroplast] + 0.0043989 prot_G00287 [chloroplast] + 0.00585607 prot_G00307 [chloroplast] + 0.00411388 prot_G00566 [chloroplast] + 0.00354605 prot_G00567 [chloroplast] + 0.0105903 prot_G00714 [chloroplast] + 0.00334461 prot_G00915 [chloroplast] + 0.00747528 prot_G01159 [chloroplast] + 0.0170967 prot_G01589 [chloroplast] + 0.0118793 prot_G01643 [chloroplast] + 0.00340117 prot_G01676 [chloroplast] + 0.0266649 prot_G01705 [chloroplast] + 0.0114665 prot_G01724 [chloroplast] + 0.00342562 prot_P56779 [chloroplast] + 0.00150243 prot_P56781 [chloroplast] + 0.0025454 prot_P56782 [chloroplast] + 0.00239724 prot_P56790 [chloroplast] + 0.00163125 prot_P60129 [chloroplast] + 0.00139477 prot_P61839 [chloroplast] + 0.00161446 prot_P62095 [chloroplast] + 0.00152104 prot_P62100 [chloroplast] + 0.00138054 prot_P62109 [chloroplast] + 0.00172321 prot_P62113 [chloroplast] -> O2, oxygen [chloroplast] + 4 H+, proton [thylakoidLumen] + 2 Plastoquinol-9 [chloroplast]
   Genes: ATTaz_0_CG10310 and ATTaz_0_CG10360 and ATTaz_0_CG10700 and ATTaz_0_CG10860 and ATTaz_0_CG11200 and ATTaz_0_1G15460 and ATTaz_0_1G42060 and ATTaz_0_1G59500 and ATTaz_0_1G70150 and ATTaz_0_2G13910 and ATTaz_0_2G29660 and ATTaz_0_3G30370 and ATTaz_0_3G46400 and ATTaz_0_4G14310 and AtCg00070 and AtCg00080 and AtCg00220 and AtCg00300 and AtCg00550 and AtCg00560 and AtCg00570 and AtCg00580 and AtCg00690 and AtCg00700

411. photosystem II, EC 1.10.3.9
   2 H2O, water [chloroplast] + 4 H+, proton [chloroplast] + 4 Photon [chloroplast] + 2 Plastoquinone-9 [chloroplast] + 0.00851752 prot_G00277 [chloroplast] + 0.00847227 prot_G00279 [chloroplast] + 0.0043989 prot_G00287 [chloroplast] + 0.00585607 prot_G00307 [chloroplast] + 0.00411388 prot_G00566 [chloroplast] + 0.00354605 prot_G00567 [chloroplast] + 0.0105903 prot_G00714 [chloroplast] + 0.00334461 prot_G00915 [chloroplast] + 0.00747528 prot_G01159 [chloroplast] + 0.00340117 prot_G01624 [chloroplast] + 0.0118793 prot_G01643 [chloroplast] + 0.0266649 prot_G01705 [chloroplast] + 0.0170967 prot_G01706 [chloroplast] + 0.0114665 prot_G01724 [chloroplast] + 0.00342562 prot_P56779 [chloroplast] + 0.00150243 prot_P56781 [chloroplast] + 0.0025454 prot_P56782 [chloroplast] + 0.00239724 prot_P56790 [chloroplast] + 0.00163125 prot_P60129 [chloroplast] + 0.00139477 prot_P61839 [chloroplast] + 0.00161446 prot_P62095 [chloroplast] + 0.00152104 prot_P62100 [chloroplast] + 0.00138054 prot_P62109 [chloroplast] + 0.00172321 prot_P62113 [chloroplast] -> O2, oxygen [chloroplast] + 4 H+, proton [thylakoidLumen] + 2 Plastoquinol-9 [chloroplast]
   Genes: ATTaz_0_CG10310 and ATTaz_0_CG10360 and ATTaz_0_CG10570 and ATTaz_0_CG10990 and ATTaz_0_CG11200 and ATTaz_0_1G15460 and ATTaz_0_1G42060 and ATTaz_0_1G59500 and ATTaz_0_1G70150 and ATTaz_0_2G13910 and ATTaz_0_2G29660 and ATTaz_0_3G30370 and ATTaz_0_3G46400 and ATTaz_0_4G14310 and AtCg00070 and AtCg00080 and AtCg00220 and AtCg00300 and AtCg00550 and AtCg00560 and AtCg00570 and AtCg00580 and AtCg00690 and AtCg00700

412. photosystem II, EC 1.10.3.9
   2 H2O, water [chloroplast] + 4 H+, proton [chloroplast] + 4 Photon [chloroplast] + 2 Plastoquinone-9 [chloroplast] + 0.00851752 prot_G00277 [chloroplast] + 0.00847227 prot_G00279 [chloroplast] + 0.0043989 prot_G00287 [chloroplast] + 0.00585607 prot_G00307 [chloroplast] + 0.00411388 prot_G00566 [chloroplast] + 0.00354605 prot_G00567 [chloroplast] + 0.0105903 prot_G00714 [chloroplast] + 0.00334461 prot_G00915 [chloroplast] + 0.00747528 prot_G01159 [chloroplast] + 0.0170967 prot_G01597 [chloroplast] + 0.0118793 prot_G01643 [chloroplast] + 0.00340117 prot_G01683 [chloroplast] + 0.0266649 prot_G01705 [chloroplast] + 0.0114665 prot_G01724 [chloroplast] + 0.00342562 prot_P56779 [chloroplast] + 0.00150243 prot_P56781 [chloroplast] + 0.0025454 prot_P56782 [chloroplast] + 0.00239724 prot_P56790 [chloroplast] + 0.00163125 prot_P60129 [chloroplast] + 0.00139477 prot_P61839 [chloroplast] + 0.00161446 prot_P62095 [chloroplast] + 0.00152104 prot_P62100 [chloroplast] + 0.00138054 prot_P62109 [chloroplast] + 0.00172321 prot_P62113 [chloroplast] -> O2, oxygen [chloroplast] + 4 H+, proton [thylakoidLumen] + 2 Plastoquinol-9 [chloroplast]
   Genes: ATTaz_0_CG10310 and ATTaz_0_CG10360 and ATTaz_0_CG10560 and ATTaz_0_CG11000 and ATTaz_0_CG11200 and ATTaz_0_1G15460 and ATTaz_0_1G42060 and ATTaz_0_1G59500 and ATTaz_0_1G70150 and ATTaz_0_2G13910 and ATTaz_0_2G29660 and ATTaz_0_3G30370 and ATTaz_0_3G46400 and ATTaz_0_4G14310 and AtCg00070 and AtCg00080 and AtCg00220 and AtCg00300 and AtCg00550 and AtCg00560 and AtCg00570 and AtCg00580 and AtCg00690 and AtCg00700

413. photosystem II, EC 1.10.3.9
   2 H2O, water [chloroplast] + 4 H+, proton [chloroplast] + 4 Photon [chloroplast] + 2 Plastoquinone-9 [chloroplast] + 0.00851752 prot_G00277 [chloroplast] + 0.00847227 prot_G00279 [chloroplast] + 0.0043989 prot_G00287 [chloroplast] + 0.00585607 prot_G00307 [chloroplast] + 0.00411388 prot_G00566 [chloroplast] + 0.00354605 prot_G00567 [chloroplast] + 0.0105903 prot_G00714 [chloroplast] + 0.00334461 prot_G00915 [chloroplast] + 0.00747528 prot_G01159 [chloroplast] + 0.0170967 prot_G01604 [chloroplast] + 0.00340117 prot_G01626 [chloroplast] + 0.0118793 prot_G01643 [chloroplast] + 0.00884852 prot_G01678 [chloroplast] + 0.0266649 prot_G01705 [chloroplast] + 0.00342562 prot_P56779 [chloroplast] + 0.00150243 prot_P56781 [chloroplast] + 0.0025454 prot_P56782 [chloroplast] + 0.00239724 prot_P56790 [chloroplast] + 0.00163125 prot_P60129 [chloroplast] + 0.00139477 prot_P61839 [chloroplast] + 0.00161446 prot_P62095 [chloroplast] + 0.00152104 prot_P62100 [chloroplast] + 0.00138054 prot_P62109 [chloroplast] + 0.00172321 prot_P62113 [chloroplast] -> O2, oxygen [chloroplast] + 4 H+, proton [thylakoidLumen] + 2 Plastoquinol-9 [chloroplast]
   Genes: ATTaz_0_CG10250 and ATTaz_0_CG10360 and ATTaz_0_CG10710 and ATTaz_0_CG10850 and ATTaz_0_CG11200 and ATTaz_0_1G15460 and ATTaz_0_1G42060 and ATTaz_0_1G59500 and ATTaz_0_1G70150 and ATTaz_0_2G13910 and ATTaz_0_2G29660 and ATTaz_0_3G30370 and ATTaz_0_3G46400 and ATTaz_0_4G14310 and AtCg00070 and AtCg00080 and AtCg00220 and AtCg00300 and AtCg00550 and AtCg00560 and AtCg00570 and AtCg00580 and AtCg00690 and AtCg00700

414. photosystem II, EC 1.10.3.9
   2 H2O, water [chloroplast] + 4 H+, proton [chloroplast] + 4 Photon [chloroplast] + 2 Plastoquinone-9 [chloroplast] + 0.00851752 prot_G00277 [chloroplast] + 0.00847227 prot_G00279 [chloroplast] + 0.0043989 prot_G00287 [chloroplast] + 0.00585607 prot_G00307 [chloroplast] + 0.00411388 prot_G00566 [chloroplast] + 0.00354605 prot_G00567 [chloroplast] + 0.0105903 prot_G00714 [chloroplast] + 0.00334461 prot_G00915 [chloroplast] + 0.00747528 prot_G01159 [chloroplast] + 0.0170967 prot_G01589 [chloroplast] + 0.0118793 prot_G01643 [chloroplast] + 0.00340117 prot_G01676 [chloroplast] + 0.00884852 prot_G01678 [chloroplast] + 0.0266649 prot_G01705 [chloroplast] + 0.00342562 prot_P56779 [chloroplast] + 0.00150243 prot_P56781 [chloroplast] + 0.0025454 prot_P56782 [chloroplast] + 0.00239724 prot_P56790 [chloroplast] + 0.00163125 prot_P60129 [chloroplast] + 0.00139477 prot_P61839 [chloroplast] + 0.00161446 prot_P62095 [chloroplast] + 0.00152104 prot_P62100 [chloroplast] + 0.00138054 prot_P62109 [chloroplast] + 0.00172321 prot_P62113 [chloroplast] -> O2, oxygen [chloroplast] + 4 H+, proton [thylakoidLumen] + 2 Plastoquinol-9 [chloroplast]
   Genes: ATTaz_0_CG10250 and ATTaz_0_CG10360 and ATTaz_0_CG10700 and ATTaz_0_CG10860 and ATTaz_0_CG11200 and ATTaz_0_1G15460 and ATTaz_0_1G42060 and ATTaz_0_1G59500 and ATTaz_0_1G70150 and ATTaz_0_2G13910 and ATTaz_0_2G29660 and ATTaz_0_3G30370 and ATTaz_0_3G46400 and ATTaz_0_4G14310 and AtCg00070 and AtCg00080 and AtCg00220 and AtCg00300 and AtCg00550 and AtCg00560 and AtCg00570 and AtCg00580 and AtCg00690 and AtCg00700

415. photosystem II, EC 1.10.3.9
   2 H2O, water [chloroplast] + 4 H+, proton [chloroplast] + 4 Photon [chloroplast] + 2 Plastoquinone-9 [chloroplast] + 0.00851752 prot_G00277 [chloroplast] + 0.00847227 prot_G00279 [chloroplast] + 0.0043989 prot_G00287 [chloroplast] + 0.00585607 prot_G00307 [chloroplast] + 0.00411388 prot_G00566 [chloroplast] + 0.00354605 prot_G00567 [chloroplast] + 0.0105903 prot_G00714 [chloroplast] + 0.00334461 prot_G00915 [chloroplast] + 0.00747528 prot_G01159 [chloroplast] + 0.00340117 prot_G01624 [chloroplast] + 0.0118793 prot_G01643 [chloroplast] + 0.00884852 prot_G01678 [chloroplast] + 0.0266649 prot_G01705 [chloroplast] + 0.0170967 prot_G01706 [chloroplast] + 0.00342562 prot_P56779 [chloroplast] + 0.00150243 prot_P56781 [chloroplast] + 0.0025454 prot_P56782 [chloroplast] + 0.00239724 prot_P56790 [chloroplast] + 0.00163125 prot_P60129 [chloroplast] + 0.00139477 prot_P61839 [chloroplast] + 0.00161446 prot_P62095 [chloroplast] + 0.00152104 prot_P62100 [chloroplast] + 0.00138054 prot_P62109 [chloroplast] + 0.00172321 prot_P62113 [chloroplast] -> O2, oxygen [chloroplast] + 4 H+, proton [thylakoidLumen] + 2 Plastoquinol-9 [chloroplast]
   Genes: ATTaz_0_CG10250 and ATTaz_0_CG10360 and ATTaz_0_CG10570 and ATTaz_0_CG10990 and ATTaz_0_CG11200 and ATTaz_0_1G15460 and ATTaz_0_1G42060 and ATTaz_0_1G59500 and ATTaz_0_1G70150 and ATTaz_0_2G13910 and ATTaz_0_2G29660 and ATTaz_0_3G30370 and ATTaz_0_3G46400 and ATTaz_0_4G14310 and AtCg00070 and AtCg00080 and AtCg00220 and AtCg00300 and AtCg00550 and AtCg00560 and AtCg00570 and AtCg00580 and AtCg00690 and AtCg00700

416. photosystem II, EC 1.10.3.9
   2 H2O, water [chloroplast] + 4 H+, proton [chloroplast] + 4 Photon [chloroplast] + 2 Plastoquinone-9 [chloroplast] + 0.00851752 prot_G00277 [chloroplast] + 0.00847227 prot_G00279 [chloroplast] + 0.0043989 prot_G00287 [chloroplast] + 0.00585607 prot_G00307 [chloroplast] + 0.00411388 prot_G00566 [chloroplast] + 0.00354605 prot_G00567 [chloroplast] + 0.0105903 prot_G00714 [chloroplast] + 0.00334461 prot_G00915 [chloroplast] + 0.00747528 prot_G01159 [chloroplast] + 0.0170967 prot_G01597 [chloroplast] + 0.0118793 prot_G01643 [chloroplast] + 0.00884852 prot_G01678 [chloroplast] + 0.00340117 prot_G01683 [chloroplast] + 0.0266649 prot_G01705 [chloroplast] + 0.00342562 prot_P56779 [chloroplast] + 0.00150243 prot_P56781 [chloroplast] + 0.0025454 prot_P56782 [chloroplast] + 0.00239724 prot_P56790 [chloroplast] + 0.00163125 prot_P60129 [chloroplast] + 0.00139477 prot_P61839 [chloroplast] + 0.00161446 prot_P62095 [chloroplast] + 0.00152104 prot_P62100 [chloroplast] + 0.00138054 prot_P62109 [chloroplast] + 0.00172321 prot_P62113 [chloroplast] -> O2, oxygen [chloroplast] + 4 H+, proton [thylakoidLumen] + 2 Plastoquinol-9 [chloroplast]
   Genes: ATTaz_0_CG10250 and ATTaz_0_CG10360 and ATTaz_0_CG10560 and ATTaz_0_CG11000 and ATTaz_0_CG11200 and ATTaz_0_1G15460 and ATTaz_0_1G42060 and ATTaz_0_1G59500 and ATTaz_0_1G70150 and ATTaz_0_2G13910 and ATTaz_0_2G29660 and ATTaz_0_3G30370 and ATTaz_0_3G46400 and ATTaz_0_4G14310 and AtCg00070 and AtCg00080 and AtCg00220 and AtCg00300 and AtCg00550 and AtCg00560 and AtCg00570 and AtCg00580 and AtCg00690 and AtCg00700

417. photosystem II, EC 1.10.3.9
   2 H2O, water [chloroplast] + 4 H+, proton [chloroplast] + 4 Photon [chloroplast] + 2 Plastoquinone-9 [chloroplast] + 0.00851752 prot_G00277 [chloroplast] + 0.00847227 prot_G00279 [chloroplast] + 0.0043989 prot_G00287 [chloroplast] + 0.00585607 prot_G00307 [chloroplast] + 0.00411388 prot_G00566 [chloroplast] + 0.00354605 prot_G00567 [chloroplast] + 0.0105903 prot_G00714 [chloroplast] + 0.00334461 prot_G00915 [chloroplast] + 0.00747528 prot_G01159 [chloroplast] + 0.0170967 prot_G01604 [chloroplast] + 0.00340117 prot_G01624 [chloroplast] + 0.0118793 prot_G01643 [chloroplast] + 0.0266649 prot_G01705 [chloroplast] + 0.0114665 prot_G01724 [chloroplast] + 0.00342562 prot_P56779 [chloroplast] + 0.00150243 prot_P56781 [chloroplast] + 0.0025454 prot_P56782 [chloroplast] + 0.00239724 prot_P56790 [chloroplast] + 0.00163125 prot_P60129 [chloroplast] + 0.00139477 prot_P61839 [chloroplast] + 0.00161446 prot_P62095 [chloroplast] + 0.00152104 prot_P62100 [chloroplast] + 0.00138054 prot_P62109 [chloroplast] + 0.00172321 prot_P62113 [chloroplast] -> O2, oxygen [chloroplast] + 4 H+, proton [thylakoidLumen] + 2 Plastoquinol-9 [chloroplast]
   Genes: ATTaz_0_CG10310 and ATTaz_0_CG10360 and ATTaz_0_CG10570 and ATTaz_0_CG10850 and ATTaz_0_CG11200 and ATTaz_0_1G15460 and ATTaz_0_1G42060 and ATTaz_0_1G59500 and ATTaz_0_1G70150 and ATTaz_0_2G13910 and ATTaz_0_2G29660 and ATTaz_0_3G30370 and ATTaz_0_3G46400 and ATTaz_0_4G14310 and AtCg00070 and AtCg00080 and AtCg00220 and AtCg00300 and AtCg00550 and AtCg00560 and AtCg00570 and AtCg00580 and AtCg00690 and AtCg00700

418. photosystem II, EC 1.10.3.9
   2 H2O, water [chloroplast] + 4 H+, proton [chloroplast] + 4 Photon [chloroplast] + 2 Plastoquinone-9 [chloroplast] + 0.00851752 prot_G00277 [chloroplast] + 0.00847227 prot_G00279 [chloroplast] + 0.0043989 prot_G00287 [chloroplast] + 0.00585607 prot_G00307 [chloroplast] + 0.00411388 prot_G00566 [chloroplast] + 0.00354605 prot_G00567 [chloroplast] + 0.0105903 prot_G00714 [chloroplast] + 0.00334461 prot_G00915 [chloroplast] + 0.00747528 prot_G01159 [chloroplast] + 0.0170967 prot_G01597 [chloroplast] + 0.0118793 prot_G01643 [chloroplast] + 0.00340117 prot_G01676 [chloroplast] + 0.0266649 prot_G01705 [chloroplast] + 0.0114665 prot_G01724 [chloroplast] + 0.00342562 prot_P56779 [chloroplast] + 0.00150243 prot_P56781 [chloroplast] + 0.0025454 prot_P56782 [chloroplast] + 0.00239724 prot_P56790 [chloroplast] + 0.00163125 prot_P60129 [chloroplast] + 0.00139477 prot_P61839 [chloroplast] + 0.00161446 prot_P62095 [chloroplast] + 0.00152104 prot_P62100 [chloroplast] + 0.00138054 prot_P62109 [chloroplast] + 0.00172321 prot_P62113 [chloroplast] -> O2, oxygen [chloroplast] + 4 H+, proton [thylakoidLumen] + 2 Plastoquinol-9 [chloroplast]
   Genes: ATTaz_0_CG10310 and ATTaz_0_CG10360 and ATTaz_0_CG10560 and ATTaz_0_CG10860 and ATTaz_0_CG11200 and ATTaz_0_1G15460 and ATTaz_0_1G42060 and ATTaz_0_1G59500 and ATTaz_0_1G70150 and ATTaz_0_2G13910 and ATTaz_0_2G29660 and ATTaz_0_3G30370 and ATTaz_0_3G46400 and ATTaz_0_4G14310 and AtCg00070 and AtCg00080 and AtCg00220 and AtCg00300 and AtCg00550 and AtCg00560 and AtCg00570 and AtCg00580 and AtCg00690 and AtCg00700

419. photosystem II, EC 1.10.3.9
   2 H2O, water [chloroplast] + 4 H+, proton [chloroplast] + 4 Photon [chloroplast] + 2 Plastoquinone-9 [chloroplast] + 0.00847227 prot_G00279 [chloroplast] + 0.0043989 prot_G00287 [chloroplast] + 0.00585607 prot_G00307 [chloroplast] + 0.00411388 prot_G00566 [chloroplast] + 0.00354605 prot_G00567 [chloroplast] + 0.00863284 prot_G00585 [chloroplast] + 0.00334461 prot_G00915 [chloroplast] + 0.00721216 prot_G01119 [chloroplast] + 0.0106272 prot_G01304 [chloroplast] + 0.0170967 prot_G01589 [chloroplast] + 0.00340117 prot_G01676 [chloroplast] + 0.00884852 prot_G01678 [chloroplast] + 0.0118793 prot_G01703 [chloroplast] + 0.0266649 prot_G01705 [chloroplast] + 0.00342562 prot_P56779 [chloroplast] + 0.00150243 prot_P56781 [chloroplast] + 0.0025454 prot_P56782 [chloroplast] + 0.00239724 prot_P56790 [chloroplast] + 0.00163125 prot_P60129 [chloroplast] + 0.00139477 prot_P61839 [chloroplast] + 0.00161446 prot_P62095 [chloroplast] + 0.00152104 prot_P62100 [chloroplast] + 0.00138054 prot_P62109 [chloroplast] + 0.00172321 prot_P62113 [chloroplast] -> O2, oxygen [chloroplast] + 4 H+, proton [thylakoidLumen] + 2 Plastoquinol-9 [chloroplast]
   Genes: ATTaz_0_CG10110 and ATTaz_0_CG10250 and ATTaz_0_CG10360 and ATTaz_0_CG10700 and ATTaz_0_CG10860 and ATTaz_0_1G42060 and ATTaz_0_1G59500 and ATTaz_0_1G70150 and ATTaz_0_2G13910 and ATTaz_0_2G29660 and ATTaz_0_2G29860 and ATTaz_0_3G30370 and ATTaz_0_4G28460 and ATTaz_0_5G64940 and AtCg00070 and AtCg00080 and AtCg00220 and AtCg00300 and AtCg00550 and AtCg00560 and AtCg00570 and AtCg00580 and AtCg00690 and AtCg00700

Subsystem: Lightreactions